Cardiolipin Biosynthesis CL(18:2(9Z,12Z)/18:1(11Z)/22:5(4Z,7Z,10Z,13Z,16Z)/22:5(7Z,10Z,13Z,16Z,19Z)) (SMP0094825, PW095846)

Organism: Rattus norvegicus
Category: Metabolic

Summary
Cardiolipin (CL) is an important component of the inner mitochondrial membrane where it constitutes about 20% of the total lipid composition. It is essential for the optimal function of numerous enzymes that are involved in mitochondrial energy metabolism (Wikipedia). Cardiolipin biosynthesis occurs mainly in the mitochondria, but there also exists an alternative synthesis route for CDP-diacylglycerol that takes place in the endoplasmic reticulum. This second route may supplement this pathway. All membrane-localized enzymes are coloured dark green in the image. First, dihydroxyacetone phosphate (or glycerone phosphate) from glycolysis is used by the cytosolic enzyme glycerol-3-phosphate dehydrogenase [NAD(+)] to synthesize sn-glycerol 3-phosphate. Second, the mitochondrial outer membrane enzyme glycerol-3-phosphate acyltransferase esterifies an acyl-group to the sn-1 position of sn-glycerol 3-phosphate to form 1-acyl-sn-glycerol 3-phosphate (lysophosphatidic acid or LPA). Third, the enzyme 1-acyl-sn-glycerol-3-phosphate acyltransferase converts LPA into phosphatidic acid (PA or 1,2-diacyl-sn-glycerol 3-phosphate) by esterifying an acyl-group to the sn-2 position of the glycerol backbone. PA is then transferred to the inner mitochondrial membrane to continue cardiolipin synthesis. Fourth, magnesium-dependent phosphatidate cytidylyltransferase catalyzes the conversion of PA into CDP-diacylglycerol. Fifth, CDP-diacylglycerol--glycerol-3-phosphate 3-phosphatidyltransferase synthesizes phosphatidylglycerophosphate (PGP). Sixth, phosphatidylglycerophosphatase and protein-tyrosine phosphatase dephosphorylates PGP to form phosphatidylglycerol (PG). Last, cardiolipin synthase catalyzes the synthesis of cardiolipin by transferring a phosphatidyl group from a second CDP-diacylglycerol to PG. It requires a divalent metal cation cofactor.

Reactions
1. NADH + Dihydroxyacetone phosphate + Hydrogen Ion => NAD + Glycerol 3-phosphate; catalysed by Glycerol-3-phosphate dehydrogenase [NAD(+)], cytoplasmic (Gpd1l)
2. Linoleoyl-CoA + Glycerol 3-phosphate => Coenzyme A + LPA(18:2(9Z,12Z)/0:0); catalysed by Glycerol-3-phosphate acyltransferase 2, mitochondrial (Gpat2)
3. LPA(18:2(9Z,12Z)/0:0) + cis-Vaccenoyl-CoA => Coenzyme A + PA(18:2(9Z,12Z)/18:1(11Z)); catalysed by 1-acylglycerol-3-phosphate O-acyltransferase 1
4. Transport: PA(18:2(9Z,12Z)/18:1(11Z)) [Mitochondrial Outer Membrane] => PA(18:2(9Z,12Z)/18:1(11Z)) [Mitochondrial Inner Membrane]
5. Cytidine triphosphate + PA(18:2(9Z,12Z)/18:1(11Z)) => CDP-DG(18:2(9Z,12Z)/18:1(11Z)) + Pyrophosphate; catalysed by Phosphatidate cytidylyltransferase (Cds2); EC 2.7.7.41
6. CDP-DG(18:2(9Z,12Z)/18:1(11Z)) + Glycerol 3-phosphate => Cytidine monophosphate + PGP(18:2(9Z,12Z)/18:1(11Z)); catalysed by CDP-diacylglycerol--glycerol-3-phosphate 3-phosphatidyltransferase (Pgs1); EC 2.7.8.5
7. Water + PGP(18:2(9Z,12Z)/18:1(11Z)) => PG(18:2(9Z,12Z)/18:1(11Z)) + Phosphate; catalysed by Phosphatidylglycerophosphatase and protein-tyrosine phosphatase 1 (Ptpmt1)
8. PG(18:2(9Z,12Z)/18:1(11Z)) + CDP-DG(22:5(4Z,7Z,10Z,13Z,16Z)/22:5(7Z,10Z,13Z,16Z,19Z)) => Cytidine monophosphate + CL(18:2(9Z,12Z)/18:1(11Z)/22:5(4Z,7Z,10Z,13Z,16Z)/22:5(7Z,10Z,13Z,16Z,19Z)); catalysed by Cardiolipin synthase (CMP-forming) (Crls1)

Linked pathways
Glycolysis via Dihydroxyacetone phosphate

Proteins
Phosphatidate cytidylyltransferase (Cds2, G3V8W2); Phosphatidylglycerophosphatase and protein-tyrosine phosphatase 1 (Ptpmt1, G3V7B6); CDP-diacylglycerol--glycerol-3-phosphate 3-phosphatidyltransferase (Pgs1, D4A5W8); Cardiolipin synthase (CMP-forming) (Crls1, Q5U2V5); Glycerol-3-phosphate dehydrogenase [NAD(+)] (Gpd1l, D3ZAP9); Glycerol-3-phosphate acyltransferase 2, mitochondrial (Gpat2, D3ZI76); 1-acylglycerol-3-phosphate O-acyltransferase 1

Metabolites
CDP-DG(18:2(9Z,12Z)/18:1(11Z)); CDP-DG(22:5(4Z,7Z,10Z,13Z,16Z)/22:5(7Z,10Z,13Z,16Z,19Z)); CL(18:2(9Z,12Z)/18:1(11Z)/22:5(4Z,7Z,10Z,13Z,16Z)/22:5(7Z,10Z,13Z,16Z,19Z)); Coenzyme A; Cytidine monophosphate; Cytidine triphosphate; Dihydroxyacetone phosphate; Glycerol 3-phosphate; Hydrogen Ion; LPA(18:2(9Z,12Z)/0:0); Linoleoyl-CoA; NAD; NADH; PA(18:2(9Z,12Z)/18:1(11Z)); PG(18:2(9Z,12Z)/18:1(11Z)); PGP(18:2(9Z,12Z)/18:1(11Z)); Phosphate; Pyrophosphate; Water; cis-Vaccenoyl-CoA